Model Exported from COBRA Toolbox (Porthmeus/MeMoMe): (16.1) Arginine / proline
Organism: an organism or community that the file does not name
4 reactions.

1. L-1-Pyrroline-3-hydroxy-5-carboxylate:NADP+ oxidoreductase (rxn03072), EC 1.5.1.12
   2 H2O + NADP + 3-Hydroxy-L-1-pyrroline-5-carboxylate <=> H+ + NADPH + 4-Hydroxy-L-glutamate  (cytosol)

2. 4-Hydroxy-L-glutamate:2-oxoglutarate aminotransferase (rxn02339), EC 2.6.1.23
   2-Oxoglutarate + 4-Hydroxy-L-glutamate <=> L-Glutamate + 4-Hydroxy-2-oxoglutarate  (cytosol)

3. trans-4-Hydroxy-L-proline:NAD+ 5-oxidoreductase (rxn02356), EC 1.5.1.2
   NAD + trans-4-Hydroxy-L-proline <=> H+ + NADH + 3-Hydroxy-L-1-pyrroline-5-carboxylate  (cytosol)

4. trans-4-Hydroxy-L-proline:NADP+ 5-oxidoreductase (rxn02358), EC 1.5.1.2
   H+ + NADPH + 3-Hydroxy-L-1-pyrroline-5-carboxylate => NADP + trans-4-Hydroxy-L-proline  (cytosol)